A KEGG organism pathway
Organism: Arsenophonus apicola aApi_AU (Prokaryotes > Bacteria > Enterobacteria > Arsenophonus)
Derived from the reference map by orthology, which does not show that the pathway is active here.
Only part of this genome's gene assignments is listed here.

Reactions
* L-Selenocysteine => L-Alanine + Hydrogen selenide. L-Selenocysteine + Reduced acceptor <=> Hydrogen selenide + L-Alanine + Acceptor (R03599, EC 4.4.1.16). Catalysed by cysteine desulfurase / selenocysteine lyase: sufS (QG404_07910).
* Hydrogen selenide => Selenophosphoric acid. ATP + Hydrogen selenide + H2O <=> AMP + Selenophosphoric acid + Orthophosphate (R03595, EC 2.7.9.3). Catalysed by selenide, water dikinase: selD (QG404_08160).
* L-Seryl-tRNA(Sec) + Selenophosphoric acid => L-Selenocysteinyl-tRNA(Sec). L-Seryl-tRNA(Sec) + Selenophosphoric acid <=> L-Selenocysteinyl-tRNA(Sec) + Orthophosphate (R08219, EC 2.9.1.1). Catalysed by L-seryl-tRNA(Ser) seleniumtransferase: QG404_13070, selA (QG404_14705).
* Se-Methyl-L-selenocysteine => Methaneselenol. Se-Methyl-L-selenocysteine + H2O <=> Pyruvate + Ammonia + Methaneselenol (R09366, EC 4.4.1.1). Catalysed by cystathionine gamma-lyase: QG404_11585.
* L-Selenomethionine => Methaneselenol. L-Selenomethionine + H2O <=> Methaneselenol + Ammonia + 2-Oxobutanoate (R04770, EC 4.4.1.1). Catalysed by cystathionine gamma-lyase: QG404_11585.
* L-Selenomethionine => Selenomethionyl-tRNA(Met). ATP + L-Selenomethionine + tRNA(Met) <=> AMP + Diphosphate + Selenomethionyl-tRNA(Met) (R04773, EC 6.1.1.10). Catalysed by methionyl-tRNA synthetase: metG (QG404_09395).
* Selenate => Selenite. Selenite + H2O + Ferricytochrome c <=> Selenate + Ferrocytochrome c (R07229, EC 1.97.1.9). Catalysed by putative selenate reductase: ygfK (QG404_02990); putative selenate reductase FAD-binding subunit: ygfM (QG404_02980).
* Selenite => Hydrogen selenide. Hydrogen selenide + 3 NADP+ + 3 H2O <=> Selenite + 3 NADPH + 5 H+ (R03596, EC 1.8.1.9). Catalysed by thioredoxin reductase (NADPH): trxB (QG404_10345).
* Methylselenic acid => Methaneselenol. 2 NADPH + 2 H+ + Methylselenic acid <=> 2 NADP+ + 2 H2O + Methaneselenol (R09372, EC 1.8.1.9). Catalysed by thioredoxin reductase (NADPH): trxB.

The pathway described above: Selenocompound metabolism - Arsenophonus apicola aApi_AU
KEGG pathway aapc00450
Class: Metabolism > Metabolism of other amino acids
